EMBL GEMs Alloiococcus otitis ATCC 51267: Transport, extracellular
Organism: Alloiococcus otitis ATCC 51267
32 reactions and 11 genes.
The model file names no subsystems; reactions are grouped by the subsystem or pathway that their identifiers have in BiGG, VMH, KEGG or MetaCyc, so a group may be only a fragment of its pathway.

reaction | equation | compartment | EC | gene rule | PMID
Acetoacetate transport via proton symport | Acetoacetate [extracellular space] + H+ [extracellular space] <-> Acetoacetate [cytosol] + H+ [cytosol] | several | - | - | -
Acetaldehyde reversible transport | Acetaldehyde [extracellular space] <-> Acetaldehyde [cytosol] | several | - | none (spontaneous) | -
N-acetylneuraminate proton symport | N-Acetylneuraminate [extracellular space] + H+ [extracellular space] -> N-Acetylneuraminate [cytosol] + H+ [cytosol] | several | - | - | -
Alpha ketoglutaratemalate transporter | 2-Oxoglutarate [cytosol] + L-Malate [extracellular space] <-> L-Malate [cytosol] + 2-Oxoglutarate [extracellular space] | several | - | - | -
L alanine reversible transport via proton symport | L-Alanine [extracellular space] + H+ [extracellular space] <-> L-Alanine [cytosol] + H+ [cytosol] | several | - | WP_003776833.1 | -
Alanine-Sodium symporter | L-Alanine [extracellular space] + Sodium [extracellular space] -> L-Alanine [cytosol] + Sodium [cytosol] | several | - | WP_003776833.1 | -
Butyrate transport via proton symport, reversible | Butyrate (n-C4:0) [extracellular space] + H+ [extracellular space] <-> Butyrate (n-C4:0) [cytosol] + H+ [cytosol] | several | - | - | -
Benzoate transport (diffusion) | Benzoate [extracellular space] <-> Benzoate [cytosol] | several | - | none (spontaneous) | -
Choline transport via proton symport | Choline [extracellular space] + H+ [extracellular space] <-> Choline [cytosol] + H+ [cytosol] | several | - | - | -
CO2 transporter via diffusion | CO2 [extracellular space] <-> CO2 [cytosol] | several | - | none (spontaneous) | -
M-diaminopimelic acid ABC transport | ATP [cytosol] + H2O [cytosol] + Meso-2,6-Diaminoheptanedioate [extracellular space] -> Meso-2,6-Diaminoheptanedioate [cytosol] + ADP [cytosol] + H+ [cytosol] + Phosphate [cytosol] | several | - | - | -
Deoxyribose transport via ABC system | ATP [cytosol] + H2O [cytosol] + Deoxyribose [extracellular space] -> ADP [cytosol] + H+ [cytosol] + Phosphate [cytosol] + Deoxyribose [cytosol] | several | - | - | -
Ethanolamine transport via diffusion  extracellular | Ethanolamine [extracellular space] <-> Ethanolamine [cytosol] | several | - | - | -
Glycolate transport via proton symport, reversible | Glycolate [extracellular space] + H+ [extracellular space] <-> Glycolate [cytosol] + H+ [cytosol] | several | - | - | -
Glycine reversible transport via proton symport | Glycine [extracellular space] + H+ [extracellular space] <-> Glycine [cytosol] + H+ [cytosol] | several | - | WP_003776833.1 | -
Guanine reversible transport via proton symport | Guanine [extracellular space] + H+ [extracellular space] -> Guanine [cytosol] + H+ [cytosol] | several | - | WP_003778089.1 | -
H2O transport via diffusion | H2O [extracellular space] <-> H2O [cytosol] | several | - | none (spontaneous) | -
H2St | Hydrogen sulfide [extracellular space] <-> Hydrogen sulfide [cytosol] | several | - | none (spontaneous) | -
Hypoxanthine reversible transport via proton symport | H+ [extracellular space] + Hypoxanthine [extracellular space] -> H+ [cytosol] + Hypoxanthine [cytosol] | several | - | WP_003778089.1 | -
Potassium reversible transport  via proton symport | H+ [extracellular space] + Potassium [extracellular space] -> H+ [cytosol] + Potassium [cytosol] | several | - | WP_003777440.1 or WP_003777446.1 or (WP_003777440.1 and WP_003777442.1) | -
L lactate reversible transport via proton symport | H+ [extracellular space] + L-Lactate [extracellular space] <-> H+ [cytosol] + L-Lactate [cytosol] | several | - | - | -
Nicotinic acid transport | Nicotinate [extracellular space] -> Nicotinate [cytosol] | several | - | - | -
Sodium proton antiporter  HNA is 11 | Sodium [cytosol] + H+ [extracellular space] -> H+ [cytosol] + Sodium [extracellular space] | several | - | WP_003776983.1 or WP_003776987.1 | -
Sodium proton antiporter (H:NA is 1.5) | 2 Sodium [cytosol] + 3 H+ [extracellular space] -> 3 H+ [cytosol] + 2 Sodium [extracellular space] | several | - | WP_003777529.1 | -
Nicotinamide acid uptake | Nicotinamide [extracellular space] -> Nicotinamide [cytosol] | several | - | - | -
Ammonia reversible transport | Ammonium [extracellular space] <-> Ammonium [cytosol] | several | - | none (spontaneous) | -
O2 transport  diffusion | O2 [extracellular space] <-> O2 [cytosol] | several | - | none (spontaneous) | -
Pantothenate sodium symporter | Sodium [extracellular space] + (R)-Pantothenate [extracellular space] <-> Sodium [cytosol] + (R)-Pantothenate [cytosol] | several | - | WP_003778066.1 | -
L proline reversible transport via proton symport | H+ [extracellular space] + L-Proline [extracellular space] <-> H+ [cytosol] + L-Proline [cytosol] | several | - | WP_003777641.1 | -
Na+/Proline-L symporter | Sodium [extracellular space] + L-Proline [extracellular space] -> Sodium [cytosol] + L-Proline [cytosol] | several | - | WP_003777641.1 | -
Succinate transport via proton symport | H+ [extracellular space] + Succinate [extracellular space] <-> H+ [cytosol] + Succinate [cytosol] | several | - | - | -
Uracil transport via facilated diffusion | Uracil [extracellular space] <-> Uracil [cytosol] | several | - | WP_003777654.1 | -

Genes: WP_003776833.1, WP_003778089.1, WP_003777440.1, WP_003777446.1, WP_003777442.1, WP_003776983.1, WP_003776987.1, WP_003777529.1, WP_003778066.1, WP_003777641.1, WP_003777654.1